halo_metacycmodel_50 (Halo-GEM): (5Z)-dodecenoate biosynthesis I
Organism: an organism that the file does not name
6 reactions and 5 genes.

1. (R)3-hydroxydecenoyl-[acp]-[acyl-carrier protein]hydro-lyase (trans-Delta2-decenoyl-[acyl-carrier-protein]-forming);(R)-3-hydroxydecanoyl-[acp] dehydratase;(3R)-3-hydroxydecanoyl-[acyl-carrier protein] dehydratase;3-hydroxydecanoyl-[acp] dehydrase;(3R)-3-hydroxydecanoyl-[acp] dehydratase;3-hydroxydecanoyl-[acyl-carrier-protein] dehydratase, EC 2.3.1.86, 2.3.1.85, 4.2.1.59
   (R)-3-Hydroxydecanoyl-[acyl-carrier protein] -> O-(S-2E-decenoylpantetheine-4'-phosphoryl)-L-serine residue + H2O  (system)
   Genes: g2078 or g2471

2. trans-2-decenoyl-ACP isomerase;(2E)-dec-2-enoyl-[acp] isomerase;trans-2-decenoyl-[acyl-carrier-protein] isomerase;trans-2-decenoyl-[acyl-carrier protein] isomerase, EC 5.3.3.14
   O-(S-2E-decenoylpantetheine-4'-phosphoryl)-L-serine residue <-> Cis-delta-3-decenoyl-ACPs  (system)
   Genes: g2078

3. (5Z)-3-oxo-dodec-5-enoyl-[acp] synthase;beta-keto-cis-Delta5-dodecenoyl-[acp] synthase, EC 2.3.1.179, 2.3.1.41
   Cis-delta-3-decenoyl-ACPs + Malonyl-acyl-carrierprotein- + H+ -> Acyl carrier protein + CO2 + O-[S-3-oxo-(5Z-dodecenoylpantetheine)-4'-phosphoryl]-L-serine residue  (system)
   Genes: g2077
   Evidence: PMID 11566998

4. 3-oxo-cis-Delta5-dodecenoyl-[acp] reductase, EC 1.1.1.100
   NADPH + H+ + O-[S-3-oxo-(5Z-dodecenoylpantetheine)-4'-phosphoryl]-L-serine residue -> NADP+ + O-[S-(3R)-hydroxy-(5Z)-dodecenoylpantetheine-4'-phosphoryl]-L-serine residue  (system)
   Genes: g0321

5. 3-hydroxy cis Delta5-dodecenoyl-[acp] dehydratase, EC 4.2.1.59
   O-[S-(3R)-hydroxy-(5Z)-dodecenoylpantetheine-4'-phosphoryl]-L-serine residue -> O-[S-(2E,5Z-dodecadienoylpantetheine)-4'-phosphoryl]-L-serine residue + H2O  (system)
   Genes: g2471

6. cis-Delta5-dodecenoyl-[acp]:NAD+ oxidoreductase, EC 1.3.1.9
   NADH + H+ + O-[S-(2E,5Z-dodecadienoylpantetheine)-4'-phosphoryl]-L-serine residue -> Cis-Delta5-dodecenoyl-ACPs + NAD+  (system)
   Genes: g0106